Path2Models BMID000000141864: Betalain biosynthesis
Organism: Maricaulis maris (strain MCS10)
4 reactions and 2 genes.
The model assigns no subsystems; reactions are grouped by the KEGG pathway of their KEGG reaction, so a group may be only a fragment of its pathway. Arrows are two-way because the pipeline did not curate directions.

- H(+) + H2O + Dopaxanthin <-> Betalamic acid + L-dopa zwitterion in the intracellular. R08827, no gene assigned.
- H(+) + Miraxanthin-V + H2O <-> dopamine + Betalamic acid in the intracellular. R08835, no gene assigned.
- H(+) + H2O + Portulacaxanthin II <-> Betalamic acid + L-tyrosine zwitterion in the intracellular. R08825, no gene assigned.
- H(+) + L-dopa zwitterion <-> CO(2) + dopamine in the intracellular. 3,4-Dihydroxy-L-phenylalanine carboxy-lyase (EC 4.1.1.25, 4.1.1.28), encoded by Mmar10_1409 or MetaCyc_GHNB_1436_MONOMER.

Genes: Mmar10_1409, MetaCyc_GHNB_1436_MONOMER